AGORA2 Staphylococcus aureus subsp aureus DSM 20231: Urea cycle
Organism: Staphylococcus aureus subsp aureus DSM 20231
6 reactions and 7 genes.

reaction | equation | compartment | EC | gene rule | PMID
N-acetylglutamate synthase | Acetyl-CoA + L-glutamate => N-acetyl-L-glutamate(2-) + CoA + H+ | cytosol | 2.3.1.1 | 1241616.3.2213_19_1.peg or 1241616.3.2213_19_1.peg | -
Acetylornithine deacetylase, reversible | N(2)-acetyl-L-ornithine + H2O <=> Acetate + Ornithine | cytosol | 3.5.1.14, 3.5.1.16 | 1241616.3.2215_8.peg or 1241616.3.419.peg | -
ornithine carbamoyltransferase | Carbamoyl phosphate + Ornithine <=> L-citrulline + H+ + phosphate | cytosol | 2.1.3.3 | 1241616.3.1999_21.peg or 1241616.3.626_21.peg | -
N-acetyl-g-glutamyl-phosphate reductase | 2-acetamido-5-oxopentanoate + NADP+ + phosphate <=> N-acetyl-L-gamma-glutamyl phosphate(3-) + H+ + NADPH | cytosol | 1.2.1.38 | 1241616.3.2212.peg | -
Arginase | L-arginine + H2O => Ornithine + Urea | cytosol | 3.5.3.1 | AA076_RS10955 | -
Spermidine Synthase | S-Adenosylmethioninamine + Putrescine => 5-Methylthioadenosine + H+ + Spermidine | cytosol | 2.5.1.16 | - | -